One subsystem of KBase model GCF_000013225.1, a genome-scale metabolic model of Synechococcus sp. JA-2-3B'a(2-13): 10 reactions.
The model file names no subsystems; reactions are grouped by the subsystem or pathway that their identifiers have in BiGG, VMH, KEGG or MetaCyc, so a group may be only a fragment of its pathway.

- ATP + heptosyl-heptosyl-kdo2-lipidA -> ADP + 4 H+ + phospho-heptosyl-heptosyl-kdo2-lipidA in the cytosol. LPS heptose kinase I (LPS core synthesis), no gene assigned.
- ADP-L-glycero-D-manno-heptose + phospho-heptosyl-heptosyl-kdo2-lipidA -> ADP + heptosyl-phospho-heptosyl-heptosyl-kdo2-lipidA in the cytosol. heptosyltransferase III (LPS core synthesis), no gene assigned.
- ATP + heptosyl-phospho-heptosyl-heptosyl-kdo2-lipidA -> ADP + H+ + phospho-heptosyl-phospho-heptosyl-heptosyl-kdo2-lipidA in the cytosol. LPS heptose kinase II (LPS core synthesis), no gene assigned.
- CMP-KDO + phospho-heptosyl-phospho-heptosyl-heptosyl-kdo2-lipidA -> CMP + H+ + kdo-phospho-heptosyl-phospho-heptosyl-heptosyl-kdo2-lipidA in the cytosol. 3-deoxy-D-manno-octulosonic acid transferase III (LPS core biosynthesis), no gene assigned.
- 4 H+ + dTDP-rhamnose + kdo-phospho-heptosyl-phospho-heptosyl-heptosyl-kdo2-lipidA -> dTDP + inner core oligosaccharide lipid A in the cytosol. rhamnosyltransferase I (LPS core biosynthesis), no gene assigned.
- UDP-glucose + inner core oligosaccharide lipid A -> UDP + 4 H+ + glucosyl-inner core oligosaccharide lipid A in the cytosol. glucosyltransferase I (LPS core synthesis), no gene assigned.
- UDP-glucose + glucosyl-inner core oligosaccharide lipid A -> UDP + galactosyl-glucosyl-inner core oligosaccharide lipid A in the cytosol. galactosyltransferase I (LPS core synthesis), no gene assigned.
- UDP-glucose + galactosyl-glucosyl-inner core oligosaccharide lipid A -> UDP + glucosyl-galactosyl-glucosyl-inner core oligosaccharide lipid A in the cytosol. glucosyltransferase II (LPS core synthesis), no gene assigned.
- UDP-glucose + glucosyl-galactosyl-glucosyl-inner core oligosaccharide lipid A -> UDP + glucosyl-glucosyl-galactosyl-glucosyl-inner core oligosaccharide lipid A in the cytosol. glucosyltransferase III (LPS core synthesis), no gene assigned.
- ADP-L-glycero-D-manno-heptose + glucosyl-glucosyl-galactosyl-glucosyl-inner core oligosaccharide lipid A -> ADP + core oligosaccharide lipid A in the cytosol. heptosyltransferase IV (LPS core synthesis), no gene assigned.

Subsystem: Lipopolysaccharide Biosynthesis / Recycling